Pathway: RNA degradation - Serratia plymuthica 4Rx13
KEGG pathway srl03018
Organism: Serratia plymuthica 4Rx13 (Prokaryotes > Bacteria > Enterobacteria > Serratia)
The steps and any description are KEGG's general ones. This genome's genes are matched to them by orthology.
Class: Genetic Information Processing > Folding, sorting and degradation

The correct processing, quality control and turnover of cellular RNA molecules are critical to many aspects in the expression of genetic information. In eukaryotes, two major pathways of mRNA decay exist and both pathways are initiated by poly(A) shortening of the mRNA. In the 5' to 3' pathway, this is followed by decapping which then permits the 5' to 3' exonucleolytic degradation of transcripts. In the 3' to 5' pathway, the exosome, a large multisubunit complex, plays a key role. The exosome exists in archaeal cells, too. In bacteria, endoribonuclease E, a key enzyme involved in RNA decay and processing, organizes a protein complex called degradosome. RNase E or R interacts with the phosphate-dependent exoribonuclease polynucleotide phosphorylase, DEAD-box helicases, and additional factors in the RNA-degrading complex.

## Genes
* rppH (SOD_c37900): RNA pyrophosphohydrolase RppH [K08311; EC 3.6.1.-]
* rne (SOD_c17250): ribonuclease E [K08300; EC 3.1.26.12]
* rhlB (SOD_c01140): ATP-dependent RNA helicase RhlB [K03732; EC 5.6.2.7]
* eno (SOD_c06690): enolase Eno [K01689; EC 4.2.1.11]
* pnp (SOD_c03690): polyribonucleotide nucleotidyltransferase Pnp [K00962; EC 2.7.7.8]
* rhlE (SOD_c12000): ATP-dependent RNA helicase RhlE [K11927; EC 5.6.2.7]
* rnr (SOD_c03110): ribonuclease R [K12573; EC 3.1.13.1]
* deaD (SOD_c03710): cold-shock DEAD box protein [K05592; EC 5.6.2.7]
* recQ (SOD_c01520): ATP-dependent DNA helicase RecQ [K03654; EC 5.6.2.4]
* rho (SOD_c01160): transcription termination factor Rho [K03628]
* pfkA1 (SOD_c20880): 6-phosphofructokinase PfkA [K00850; EC 2.7.1.11]
* pfkA (SOD_c46180): 6-phosphofructokinase PfkA [K00850; EC 2.7.1.11]
* dnaK (SOD_c05650): chaperone protein DnaK [K04043]
* groL (SOD_c02800): 60 kDa chaperonin [K04077; EC 5.6.1.7]
* hfq (SOD_c03040): protein Hfq [K03666]
* ppk (SOD_c34640): polyphosphate kinase Ppk [K00937; EC 2.7.4.1]
* SOD_c24240: hypothetical protein [K22468; EC 2.7.4.34]
* pcnB (SOD_c39400): poly(A) polymerase PcnB [K00970; EC 2.7.7.19]
